A KEGG organism pathway
Organism: Prosthecochloris sp. SCSIO W1101 (Prokaryotes > Bacteria > Chlorobiota > Prosthecochloris)
Projected from a reference pathway through KEGG orthologs, so not all of it need apply to this organism.

[Reactions]
1-Acyl-sn-glycerol 3-phosphate => Phosphatidate. Phosphatidate + CoA <=> 1-Acyl-sn-glycerol 3-phosphate + Acyl-CoA (R02241, EC 2.3.1.51). Catalysed by 1-acyl-sn-glycerol-3-phosphate acyltransferase: OO006_05615, OO006_12940.
Glycerol => sn-Glycerol 3-phosphate. ATP + Glycerol <=> ADP + sn-Glycerol 3-phosphate (R00847, EC 2.7.1.30). Catalysed by glycerol kinase: glpK (OO006_08880).
Acyl phosphate + sn-Glycerol 3-phosphate => 1-Acyl-sn-glycerol 3-phosphate. Acyl phosphate + sn-Glycerol 3-phosphate <=> 1-Acyl-sn-glycerol 3-phosphate + Orthophosphate (R12241, EC 2.3.1.275). Catalysed by acyl phosphate:glycerol-3-phosphate acyltransferase: plsY (OO006_13560).
D-Glyceraldehyde <=> D-Glycerate. D-Glyceraldehyde + NAD+ + H2O <=> D-Glycerate + NADH + H+ (R01752, EC 1.2.1.3). Catalysed by aldehyde dehydrogenase (NAD+): OO006_11845.
Acyl-[acyl-carrier protein] => Acyl phosphate. Acyl-[acyl-carrier protein] + Orthophosphate <=> Acyl phosphate + Acyl-carrier protein (R12240, EC 2.3.1.274). Catalysed by phosphate acyltransferase: plsX (OO006_00875).

Name of this pathway: Glycerolipid metabolism - Prosthecochloris sp. SCSIO W1101
KEGG pathway prow00561
Class: Metabolism > Lipid metabolism
